# Metabolic pathways - Shewanella sp. FDAARGOS_354 (part 1 of 8)
KEGG pathway shf01100
Organism: Shewanella sp. FDAARGOS_354 (Prokaryotes > Bacteria > other Gammaproteobacteria > Shewanella)
Genes are placed on KEGG's reference pathway by orthology. The organism may not use every step.
Class: Pathway map

Fatty acid biosynthesis, elongation (module M00083, complete in this genome):
1. Acetyl-[acyl-carrier protein] + Malonyl-[acyl-carrier protein] <=> Acetoacetyl-[acp]. Acetyl-[acyl-carrier protein] + Malonyl-[acyl-carrier protein] <=> Acetoacetyl-[acp] + CO2 + Acyl-carrier protein (R04355, EC 2.3.1.179, 2.3.1.41). Catalysed by 3-oxoacyl-[acyl-carrier-protein] synthase I: CEQ32_01470, CEQ32_18080; 3-oxoacyl-[acyl-carrier-protein] synthase II: fabF (CEQ32_02570), CEQ32_18065.
2. Acetoacetyl-[acp] <=> (3R)-3-Hydroxybutanoyl-[acyl-carrier protein]. (3R)-3-Hydroxybutanoyl-[acyl-carrier protein] + NADP+ <=> Acetoacetyl-[acp] + NADPH + H+ (R04533, EC 1.1.1.100). Catalysed by 3-oxoacyl-[acyl-carrier protein] reductase: fabG (CEQ32_02560), CEQ32_07790, CEQ32_18070.
3. (3R)-3-Hydroxybutanoyl-[acyl-carrier protein] <=> But-2-enoyl-[acyl-carrier protein]. (3R)-3-Hydroxybutanoyl-[acyl-carrier protein] <=> But-2-enoyl-[acyl-carrier protein] + H2O (R04428, EC 4.2.1.59). Catalysed by 3-hydroxyacyl-[acyl-carrier protein] dehydratase / trans-2-decenoyl-[acyl-carrier protein] isomerase: CEQ32_06960; 3-hydroxyacyl-[acyl-carrier-protein] dehydratase: fabZ (CEQ32_07985).
4. But-2-enoyl-[acyl-carrier protein] <=> Butyryl-[acp]. Butyryl-[acp] + NAD+ <=> But-2-enoyl-[acyl-carrier protein] + NADH + H+ (R04429, EC 1.3.1.9). Catalysed by enoyl-[acyl-carrier protein] reductase / trans-2-enoyl-CoA reductase (NAD+): CEQ32_07240.
5. Butyryl-[acp] + Malonyl-[acyl-carrier protein] <=> 3-Oxohexanoyl-[acp]. Butyryl-[acp] + Malonyl-[acyl-carrier protein] <=> 3-Oxohexanoyl-[acp] + CO2 + Acyl-carrier protein (R04952, EC 2.3.1.179, 2.3.1.41). Catalysed by 3-oxoacyl-[acyl-carrier-protein] synthase I: CEQ32_01470, CEQ32_18080; 3-oxoacyl-[acyl-carrier-protein] synthase II: fabF, CEQ32_18065.
6. 3-Oxohexanoyl-[acp] <=> (3R)-3-Hydroxyhexanoyl-[acyl-carrier protein]. (3R)-3-Hydroxyhexanoyl-[acyl-carrier protein] + NADP+ <=> 3-Oxohexanoyl-[acp] + NADPH + H+ (R04953, EC 1.1.1.100). Catalysed by 3-oxoacyl-[acyl-carrier protein] reductase: fabG, CEQ32_07790, CEQ32_18070.
7. (3R)-3-Hydroxyhexanoyl-[acyl-carrier protein] <=> trans-Hex-2-enoyl-[acp]. (3R)-3-Hydroxyhexanoyl-[acyl-carrier protein] <=> trans-Hex-2-enoyl-[acp] + H2O (R04954, EC 4.2.1.59). Catalysed by 3-hydroxyacyl-[acyl-carrier protein] dehydratase / trans-2-decenoyl-[acyl-carrier protein] isomerase: CEQ32_06960; 3-hydroxyacyl-[acyl-carrier-protein] dehydratase: fabZ.
8. trans-Hex-2-enoyl-[acp] <=> Hexanoyl-[acp]. Hexanoyl-[acp] + NAD+ <=> trans-Hex-2-enoyl-[acp] + NADH + H+ (R04955, EC 1.3.1.9). Catalysed by enoyl-[acyl-carrier protein] reductase / trans-2-enoyl-CoA reductase (NAD+): CEQ32_07240.
9. Hexanoyl-[acp] + Malonyl-[acyl-carrier protein] <=> 3-Oxooctanoyl-[acp]. Hexanoyl-[acp] + Malonyl-[acyl-carrier protein] <=> 3-Oxooctanoyl-[acp] + CO2 + Acyl-carrier protein (R04957, EC 2.3.1.179, 2.3.1.41). Catalysed by 3-oxoacyl-[acyl-carrier-protein] synthase I: CEQ32_01470, CEQ32_18080; 3-oxoacyl-[acyl-carrier-protein] synthase II: fabF, CEQ32_18065.
10. 3-Oxooctanoyl-[acp] <=> (3R)-3-Hydroxyoctanoyl-[acyl-carrier protein]. (3R)-3-Hydroxyoctanoyl-[acyl-carrier protein] + NADP+ <=> 3-Oxooctanoyl-[acp] + NADPH + H+ (R04536, EC 1.1.1.100). Catalysed by 3-oxoacyl-[acyl-carrier protein] reductase: fabG, CEQ32_07790, CEQ32_18070.
11. (3R)-3-Hydroxyoctanoyl-[acyl-carrier protein] <=> trans-Oct-2-enoyl-[acp]. (3R)-3-Hydroxyoctanoyl-[acyl-carrier protein] <=> trans-Oct-2-enoyl-[acp] + H2O (R04537, EC 4.2.1.59). Catalysed by 3-hydroxyacyl-[acyl-carrier protein] dehydratase / trans-2-decenoyl-[acyl-carrier protein] isomerase: CEQ32_06960; 3-hydroxyacyl-[acyl-carrier-protein] dehydratase: fabZ.
12. trans-Oct-2-enoyl-[acp] <=> Octanoyl-[acp]. Octanoyl-[acp] + NAD+ <=> trans-Oct-2-enoyl-[acp] + NADH + H+ (R04958, EC 1.3.1.9). Catalysed by enoyl-[acyl-carrier protein] reductase / trans-2-enoyl-CoA reductase (NAD+): CEQ32_07240.
13. Octanoyl-[acp] + Malonyl-[acyl-carrier protein] <=> 3-Oxodecanoyl-[acp]. Octanoyl-[acp] + Malonyl-[acyl-carrier protein] <=> 3-Oxodecanoyl-[acp] + CO2 + Acyl-carrier protein (R04960, EC 2.3.1.179, 2.3.1.41). Catalysed by 3-oxoacyl-[acyl-carrier-protein] synthase I: CEQ32_01470, CEQ32_18080; 3-oxoacyl-[acyl-carrier-protein] synthase II: fabF, CEQ32_18065.
14. 3-Oxodecanoyl-[acp] <=> (3R)-3-Hydroxydecanoyl-[acyl-carrier protein]. (3R)-3-Hydroxydecanoyl-[acyl-carrier protein] + NADP+ <=> 3-Oxodecanoyl-[acp] + NADPH (R04534, EC 1.1.1.100). Catalysed by 3-oxoacyl-[acyl-carrier protein] reductase: fabG, CEQ32_07790, CEQ32_18070.
15. (3R)-3-Hydroxydecanoyl-[acyl-carrier protein] <=> trans-Dec-2-enoyl-[acp]. (3R)-3-Hydroxydecanoyl-[acyl-carrier protein] <=> trans-Dec-2-enoyl-[acp] + H2O (R04535, EC 4.2.1.59). Catalysed by 3-hydroxyacyl-[acyl-carrier protein] dehydratase / trans-2-decenoyl-[acyl-carrier protein] isomerase: CEQ32_06960; 3-hydroxyacyl-[acyl-carrier-protein] dehydratase: fabZ.
16. trans-Dec-2-enoyl-[acp] <=> Decanoyl-[acp]. Decanoyl-[acp] + NAD+ <=> trans-Dec-2-enoyl-[acp] + NADH + H+ (R04961, EC 1.3.1.9). Catalysed by enoyl-[acyl-carrier protein] reductase / trans-2-enoyl-CoA reductase (NAD+): CEQ32_07240.
17. Decanoyl-[acp] + Malonyl-[acyl-carrier protein] <=> 3-Oxododecanoyl-[acp]. Decanoyl-[acp] + Malonyl-[acyl-carrier protein] <=> 3-Oxododecanoyl-[acp] + CO2 + Acyl-carrier protein (R04963, EC 2.3.1.179, 2.3.1.41). Catalysed by 3-oxoacyl-[acyl-carrier-protein] synthase I: CEQ32_01470, CEQ32_18080; 3-oxoacyl-[acyl-carrier-protein] synthase II: fabF, CEQ32_18065.
18. 3-Oxododecanoyl-[acp] <=> (3R)-3-Hydroxydodecanoyl-[acyl-carrier protein]. (3R)-3-Hydroxydodecanoyl-[acyl-carrier protein] + NADP+ <=> 3-Oxododecanoyl-[acp] + NADPH + H+ (R04964, EC 1.1.1.100). Catalysed by 3-oxoacyl-[acyl-carrier protein] reductase: fabG, CEQ32_07790, CEQ32_18070.
19. (3R)-3-Hydroxydodecanoyl-[acyl-carrier protein] <=> trans-Dodec-2-enoyl-[acp]. (3R)-3-Hydroxydodecanoyl-[acyl-carrier protein] <=> trans-Dodec-2-enoyl-[acp] + H2O (R04965, EC 4.2.1.59). Catalysed by 3-hydroxyacyl-[acyl-carrier protein] dehydratase / trans-2-decenoyl-[acyl-carrier protein] isomerase: CEQ32_06960; 3-hydroxyacyl-[acyl-carrier-protein] dehydratase: fabZ.
20. trans-Dodec-2-enoyl-[acp] <=> Dodecanoyl-[acyl-carrier protein]. Dodecanoyl-[acyl-carrier protein] + NAD+ <=> trans-Dodec-2-enoyl-[acp] + NADH + H+ (R04724, EC 1.3.1.9). Catalysed by enoyl-[acyl-carrier protein] reductase / trans-2-enoyl-CoA reductase (NAD+): CEQ32_07240.
21. Dodecanoyl-[acyl-carrier protein] + Malonyl-[acyl-carrier protein] <=> 3-Oxotetradecanoyl-[acp]. Dodecanoyl-[acyl-carrier protein] + Malonyl-[acyl-carrier protein] <=> 3-Oxotetradecanoyl-[acp] + CO2 + Acyl-carrier protein (R04726, EC 2.3.1.179, 2.3.1.41). Catalysed by 3-oxoacyl-[acyl-carrier-protein] synthase I: CEQ32_01470, CEQ32_18080; 3-oxoacyl-[acyl-carrier-protein] synthase II: fabF, CEQ32_18065.
22. 3-Oxotetradecanoyl-[acp] <=> (3R)-3-Hydroxytetradecanoyl-[acyl-carrier protein]. (3R)-3-Hydroxytetradecanoyl-[acyl-carrier protein] + NADP+ <=> 3-Oxotetradecanoyl-[acp] + NADPH + H+ (R04566, EC 1.1.1.100). Catalysed by 3-oxoacyl-[acyl-carrier protein] reductase: fabG, CEQ32_07790, CEQ32_18070.
23. (3R)-3-Hydroxytetradecanoyl-[acyl-carrier protein] <=> trans-Tetradec-2-enoyl-[acp]. (3R)-3-Hydroxytetradecanoyl-[acyl-carrier protein] <=> trans-Tetradec-2-enoyl-[acp] + H2O (R04568, EC 4.2.1.59). Catalysed by 3-hydroxyacyl-[acyl-carrier protein] dehydratase / trans-2-decenoyl-[acyl-carrier protein] isomerase: CEQ32_06960; 3-hydroxyacyl-[acyl-carrier-protein] dehydratase: fabZ.
24. trans-Tetradec-2-enoyl-[acp] <=> Tetradecanoyl-[acp]. Tetradecanoyl-[acp] + NAD+ <=> trans-Tetradec-2-enoyl-[acp] + NADH + H+ (R04966, EC 1.3.1.9). Catalysed by enoyl-[acyl-carrier protein] reductase / trans-2-enoyl-CoA reductase (NAD+): CEQ32_07240.
25. Tetradecanoyl-[acp] + Malonyl-[acyl-carrier protein] <=> 3-Oxohexadecanoyl-[acp]. Tetradecanoyl-[acp] + Malonyl-[acyl-carrier protein] <=> 3-Oxohexadecanoyl-[acp] + CO2 + Acyl-carrier protein (R04968, EC 2.3.1.179, 2.3.1.41). Catalysed by 3-oxoacyl-[acyl-carrier-protein] synthase I: CEQ32_01470, CEQ32_18080; 3-oxoacyl-[acyl-carrier-protein] synthase II: fabF, CEQ32_18065.
26. 3-Oxohexadecanoyl-[acp] <=> (3R)-3-Hydroxypalmitoyl-[acyl-carrier protein]. (3R)-3-Hydroxypalmitoyl-[acyl-carrier protein] + NADP+ <=> 3-Oxohexadecanoyl-[acp] + NADPH + H+ (R04543, EC 1.1.1.100). Catalysed by 3-oxoacyl-[acyl-carrier protein] reductase: fabG, CEQ32_07790, CEQ32_18070.
27. (3R)-3-Hydroxypalmitoyl-[acyl-carrier protein] <=> trans-Hexadec-2-enoyl-[acp]. (3R)-3-Hydroxypalmitoyl-[acyl-carrier protein] <=> trans-Hexadec-2-enoyl-[acp] + H2O (R04544, EC 4.2.1.59). Catalysed by 3-hydroxyacyl-[acyl-carrier protein] dehydratase / trans-2-decenoyl-[acyl-carrier protein] isomerase: CEQ32_06960; 3-hydroxyacyl-[acyl-carrier-protein] dehydratase: fabZ.
28. trans-Hexadec-2-enoyl-[acp] <=> Hexadecanoyl-[acp]. Hexadecanoyl-[acp] + NAD+ <=> trans-Hexadec-2-enoyl-[acp] + NADH + H+ (R04969, EC 1.3.1.9). Catalysed by enoyl-[acyl-carrier protein] reductase / trans-2-enoyl-CoA reductase (NAD+): CEQ32_07240.

beta-Oxidation (module M00087, complete in this genome):
1. Palmitoyl-CoA <=> trans-Hexadec-2-enoyl-CoA. Palmitoyl-CoA + FAD <=> trans-Hexadec-2-enoyl-CoA + FADH2 (R01279, EC 1.3.99.-). Catalysed by acyl-CoA dehydrogenase: fadE (CEQ32_04080), CEQ32_05275.
2. trans-Hexadec-2-enoyl-CoA <=> (S)-3-Hydroxyhexadecanoyl-CoA. (S)-3-Hydroxyhexadecanoyl-CoA <=> trans-Hexadec-2-enoyl-CoA + H2O (R04738, EC 4.2.1.17). Catalysed by 3-hydroxyacyl-CoA dehydrogenase / enoyl-CoA hydratase / 3-hydroxybutyryl-CoA epimerase: fadJ (CEQ32_01395); 3-hydroxyacyl-CoA dehydrogenase / enoyl-CoA hydratase / 3-hydroxybutyryl-CoA epimerase / enoyl-CoA isomerase: fadB (CEQ32_16330).
3. (S)-3-Hydroxyhexadecanoyl-CoA <=> 3-Oxopalmitoyl-CoA. (S)-3-Hydroxyhexadecanoyl-CoA + NAD+ <=> 3-Oxopalmitoyl-CoA + NADH + H+ (R04737, EC 1.1.1.35). Catalysed by 3-hydroxyacyl-CoA dehydrogenase / enoyl-CoA hydratase / 3-hydroxybutyryl-CoA epimerase: fadJ; 3-hydroxyacyl-CoA dehydrogenase / enoyl-CoA hydratase / 3-hydroxybutyryl-CoA epimerase / enoyl-CoA isomerase: fadB.
4. 3-Oxopalmitoyl-CoA <=> Tetradecanoyl-CoA + Acetyl-CoA. Tetradecanoyl-CoA + Acetyl-CoA <=> CoA + 3-Oxopalmitoyl-CoA (R03991, EC 2.3.1.16). Catalysed by acetyl-CoA acyltransferase: fadI (CEQ32_01390), CEQ32_16325.
5. Tetradecanoyl-CoA <=> trans-Tetradec-2-enoyl-CoA. Tetradecanoyl-CoA + FAD <=> trans-Tetradec-2-enoyl-CoA + FADH2 (R03990, EC 1.3.99.-). Catalysed by acyl-CoA dehydrogenase: fadE, CEQ32_05275.
6. trans-Tetradec-2-enoyl-CoA <=> (S)-3-Hydroxytetradecanoyl-CoA. (S)-3-Hydroxytetradecanoyl-CoA <=> trans-Tetradec-2-enoyl-CoA + H2O (R04740, EC 4.2.1.17). Catalysed by 3-hydroxyacyl-CoA dehydrogenase / enoyl-CoA hydratase / 3-hydroxybutyryl-CoA epimerase: fadJ; 3-hydroxyacyl-CoA dehydrogenase / enoyl-CoA hydratase / 3-hydroxybutyryl-CoA epimerase / enoyl-CoA isomerase: fadB.
7. (S)-3-Hydroxytetradecanoyl-CoA <=> 3-Oxotetradecanoyl-CoA. (S)-3-Hydroxytetradecanoyl-CoA + NAD+ <=> 3-Oxotetradecanoyl-CoA + NADH (R04739, EC 1.1.1.35). Catalysed by 3-hydroxyacyl-CoA dehydrogenase / enoyl-CoA hydratase / 3-hydroxybutyryl-CoA epimerase: fadJ; 3-hydroxyacyl-CoA dehydrogenase / enoyl-CoA hydratase / 3-hydroxybutyryl-CoA epimerase / enoyl-CoA isomerase: fadB.
8. 3-Oxotetradecanoyl-CoA <=> Lauroyl-CoA + Acetyl-CoA. Lauroyl-CoA + Acetyl-CoA <=> CoA + 3-Oxotetradecanoyl-CoA (R03858, EC 2.3.1.16). Catalysed by acetyl-CoA acyltransferase: fadI, CEQ32_16325.
9. Lauroyl-CoA <=> 2-trans-Dodecenoyl-CoA. Lauroyl-CoA + FAD <=> 2-trans-Dodecenoyl-CoA + FADH2 (R03857, EC 1.3.99.-). Catalysed by acyl-CoA dehydrogenase: fadE, CEQ32_05275.
10. 2-trans-Dodecenoyl-CoA <=> (S)-3-Hydroxydodecanoyl-CoA. (S)-3-Hydroxydodecanoyl-CoA <=> 2-trans-Dodecenoyl-CoA + H2O (R04170, EC 4.2.1.17). Catalysed by 3-hydroxyacyl-CoA dehydrogenase / enoyl-CoA hydratase / 3-hydroxybutyryl-CoA epimerase: fadJ; 3-hydroxyacyl-CoA dehydrogenase / enoyl-CoA hydratase / 3-hydroxybutyryl-CoA epimerase / enoyl-CoA isomerase: fadB.
11. (S)-3-Hydroxydodecanoyl-CoA <=> 3-Oxododecanoyl-CoA. (S)-3-Hydroxydodecanoyl-CoA + NAD+ <=> 3-Oxododecanoyl-CoA + NADH + H+ (R04741, EC 1.1.1.35). Catalysed by 3-hydroxyacyl-CoA dehydrogenase / enoyl-CoA hydratase / 3-hydroxybutyryl-CoA epimerase: fadJ; 3-hydroxyacyl-CoA dehydrogenase / enoyl-CoA hydratase / 3-hydroxybutyryl-CoA epimerase / enoyl-CoA isomerase: fadB.
12. 3-Oxododecanoyl-CoA <=> Decanoyl-CoA + Acetyl-CoA. Decanoyl-CoA + Acetyl-CoA <=> CoA + 3-Oxododecanoyl-CoA (R04742, EC 2.3.1.16). Catalysed by acetyl-CoA acyltransferase: fadI, CEQ32_16325.
13. Decanoyl-CoA <=> trans-Dec-2-enoyl-CoA. Decanoyl-CoA + FAD <=> trans-Dec-2-enoyl-CoA + FADH2 (R04754, EC 1.3.99.-). Catalysed by acyl-CoA dehydrogenase: fadE, CEQ32_05275.
14. trans-Dec-2-enoyl-CoA <=> (S)-Hydroxydecanoyl-CoA. (S)-Hydroxydecanoyl-CoA <=> trans-Dec-2-enoyl-CoA + H2O (R04744, EC 4.2.1.17). Catalysed by 3-hydroxyacyl-CoA dehydrogenase / enoyl-CoA hydratase / 3-hydroxybutyryl-CoA epimerase: fadJ; 3-hydroxyacyl-CoA dehydrogenase / enoyl-CoA hydratase / 3-hydroxybutyryl-CoA epimerase / enoyl-CoA isomerase: fadB.
15. (S)-Hydroxydecanoyl-CoA <=> 3-Oxodecanoyl-CoA. Reaction R04743. No gene is listed for this step.
16. 3-Oxodecanoyl-CoA <=> Octanoyl-CoA + Acetyl-CoA. Octanoyl-CoA + Acetyl-CoA <=> CoA + 3-Oxodecanoyl-CoA (R03778, EC 2.3.1.16). Catalysed by acetyl-CoA acyltransferase: fadI, CEQ32_16325.
17. Octanoyl-CoA <=> trans-Oct-2-enoyl-CoA. Octanoyl-CoA + FAD <=> trans-Oct-2-enoyl-CoA + FADH2 (R03777, EC 1.3.99.-). Catalysed by acyl-CoA dehydrogenase: fadE, CEQ32_05275.
18. trans-Oct-2-enoyl-CoA <=> (S)-3-Hydroxyoctanoyl-CoA. (S)-3-Hydroxyoctanoyl-CoA <=> trans-Oct-2-enoyl-CoA + H2O (R04746, EC 4.2.1.17). Catalysed by 3-hydroxyacyl-CoA dehydrogenase / enoyl-CoA hydratase / 3-hydroxybutyryl-CoA epimerase: fadJ; 3-hydroxyacyl-CoA dehydrogenase / enoyl-CoA hydratase / 3-hydroxybutyryl-CoA epimerase / enoyl-CoA isomerase: fadB.
19. (S)-3-Hydroxyoctanoyl-CoA <=> 3-Oxooctanoyl-CoA. (S)-3-Hydroxyoctanoyl-CoA + NAD+ <=> 3-Oxooctanoyl-CoA + NADH + H+ (R04745, EC 1.1.1.35). Catalysed by 3-hydroxyacyl-CoA dehydrogenase / enoyl-CoA hydratase / 3-hydroxybutyryl-CoA epimerase: fadJ; 3-hydroxyacyl-CoA dehydrogenase / enoyl-CoA hydratase / 3-hydroxybutyryl-CoA epimerase / enoyl-CoA isomerase: fadB.
20. 3-Oxooctanoyl-CoA <=> Hexanoyl-CoA + Acetyl-CoA. Hexanoyl-CoA + Acetyl-CoA <=> CoA + 3-Oxooctanoyl-CoA (R04747, EC 2.3.1.16). Catalysed by acetyl-CoA acyltransferase: fadI, CEQ32_16325.
21. Hexanoyl-CoA <=> trans-Hex-2-enoyl-CoA. Hexanoyl-CoA + FAD <=> trans-Hex-2-enoyl-CoA + FADH2 (R04751, EC 1.3.99.-). Catalysed by acyl-CoA dehydrogenase: fadE, CEQ32_05275.
22. trans-Hex-2-enoyl-CoA <=> (S)-Hydroxyhexanoyl-CoA. (S)-Hydroxyhexanoyl-CoA <=> trans-Hex-2-enoyl-CoA + H2O (R04749, EC 4.2.1.17). Catalysed by 3-hydroxyacyl-CoA dehydrogenase / enoyl-CoA hydratase / 3-hydroxybutyryl-CoA epimerase: fadJ; 3-hydroxyacyl-CoA dehydrogenase / enoyl-CoA hydratase / 3-hydroxybutyryl-CoA epimerase / enoyl-CoA isomerase: fadB.
23. (S)-Hydroxyhexanoyl-CoA <=> 3-Oxohexanoyl-CoA. (S)-Hydroxyhexanoyl-CoA + NAD+ <=> 3-Oxohexanoyl-CoA + NADH + H+ (R04748, EC 1.1.1.35). Catalysed by 3-hydroxyacyl-CoA dehydrogenase / enoyl-CoA hydratase / 3-hydroxybutyryl-CoA epimerase: fadJ; 3-hydroxyacyl-CoA dehydrogenase / enoyl-CoA hydratase / 3-hydroxybutyryl-CoA epimerase / enoyl-CoA isomerase: fadB.
24. 3-Oxohexanoyl-CoA <=> Butanoyl-CoA + Acetyl-CoA. Acetyl-CoA + Butanoyl-CoA <=> CoA + 3-Oxohexanoyl-CoA (R01177, EC 2.3.1.16, 2.3.1.9). Catalysed by acetyl-CoA C-acetyltransferase: CEQ32_07820; acetyl-CoA acyltransferase: fadI, CEQ32_16325.
25. Butanoyl-CoA <=> Crotonoyl-CoA. Butanoyl-CoA + FAD <=> FADH2 + Crotonoyl-CoA (R01175, EC 1.3.99.-). Catalysed by acyl-CoA dehydrogenase: fadE, CEQ32_05275.
26. Crotonoyl-CoA <=> (S)-3-Hydroxybutanoyl-CoA. (S)-3-Hydroxybutanoyl-CoA <=> Crotonoyl-CoA + H2O (R03026, EC 4.2.1.17). Catalysed by 3-hydroxyacyl-CoA dehydrogenase / enoyl-CoA hydratase / 3-hydroxybutyryl-CoA epimerase: fadJ; 3-hydroxyacyl-CoA dehydrogenase / enoyl-CoA hydratase / 3-hydroxybutyryl-CoA epimerase / enoyl-CoA isomerase: fadB.
27. (S)-3-Hydroxybutanoyl-CoA <=> Acetoacetyl-CoA. (S)-3-Hydroxybutanoyl-CoA + NAD+ <=> Acetoacetyl-CoA + NADH + H+ (R01975, EC 1.1.1.35). Catalysed by 3-hydroxyacyl-CoA dehydrogenase / enoyl-CoA hydratase / 3-hydroxybutyryl-CoA epimerase: fadJ; 3-hydroxyacyl-CoA dehydrogenase / enoyl-CoA hydratase / 3-hydroxybutyryl-CoA epimerase / enoyl-CoA isomerase: fadB.
28. Acetoacetyl-CoA <=> Acetyl-CoA. 2 Acetyl-CoA <=> CoA + Acetoacetyl-CoA (R00238, EC 2.3.1.16, 2.3.1.9). Catalysed by acetyl-CoA C-acetyltransferase: CEQ32_07820; acetyl-CoA acyltransferase: fadI, CEQ32_16325.

Citrate cycle (TCA cycle, Krebs cycle) (module M00009, complete in this genome):
1. Acetyl-CoA + Oxaloacetate <=> Citrate. Citrate + CoA <=> Acetyl-CoA + H2O + Oxaloacetate (R00351, EC 2.3.3.1, 2.3.3.5). Catalysed by citrate synthase: gltA (CEQ32_06645); 2-methylcitrate synthase: CEQ32_14305.
2. Citrate <=> Isocitrate. Citrate <=> cis-Aconitate + H2O (R01325, EC 4.2.1.3). Catalysed by aconitate hydratase 2 / 2-methylisocitrate dehydratase: acnB (CEQ32_13930). Then: Isocitrate <=> cis-Aconitate + H2O (R01900, EC 4.2.1.3). Catalysed by aconitate hydratase 2 / 2-methylisocitrate dehydratase: acnB. Alternatively: Citrate <=> Isocitrate (R01324, EC 4.2.1.3). Catalysed by aconitate hydratase 2 / 2-methylisocitrate dehydratase: acnB.
3. Isocitrate <=> 2-Oxoglutarate. Isocitrate + NADP+ <=> Oxalosuccinate + NADPH + H+ (R01899, EC 1.1.1.42). Catalysed by isocitrate dehydrogenase: CEQ32_03030. Then: Oxalosuccinate <=> 2-Oxoglutarate + CO2 (R00268, EC 1.1.1.42). Catalysed by isocitrate dehydrogenase: CEQ32_03030. Alternatively: Isocitrate + NADP+ <=> 2-Oxoglutarate + CO2 + NADPH + H+ (R00267, EC 1.1.1.42). Catalysed by isocitrate dehydrogenase: CEQ32_03030. Alternatively: Isocitrate + NAD+ <=> 2-Oxoglutarate + CO2 + NADH + H+ (R00709, EC 1.1.1.41). Catalysed by isocitrate dehydrogenase (NAD+): CEQ32_08475.
4. 2-Oxoglutarate + Enzyme N6-(lipoyl)lysine => [Dihydrolipoyllysine-residue succinyltransferase] S-succinyldihydrolipoyllysine. 2-Oxoglutarate + Thiamin diphosphate <=> 3-Carboxy-1-hydroxypropyl-ThPP + CO2 (R00621, EC 1.2.4.2). Catalysed by 2-oxoglutarate dehydrogenase E1 component: CEQ32_06620. Then: 3-Carboxy-1-hydroxypropyl-ThPP + Enzyme N6-(lipoyl)lysine <=> [Dihydrolipoyllysine-residue succinyltransferase] S-succinyldihydrolipoyllysine + Thiamin diphosphate (R03316, EC 1.2.4.2). Catalysed by 2-oxoglutarate dehydrogenase E1 component: CEQ32_06620. Alternatively: 2-Oxoglutarate + Enzyme N6-(lipoyl)lysine <=> [Dihydrolipoyllysine-residue succinyltransferase] S-succinyldihydrolipoyllysine + CO2 (R01700, EC 1.2.4.2). Catalysed by 2-oxoglutarate dehydrogenase E1 component: CEQ32_06620.
5. [Dihydrolipoyllysine-residue succinyltransferase] S-succinyldihydrolipoyllysine => Succinyl-CoA + Enzyme N6-(dihydrolipoyl)lysine. Succinyl-CoA + Enzyme N6-(dihydrolipoyl)lysine <=> CoA + [Dihydrolipoyllysine-residue succinyltransferase] S-succinyldihydrolipoyllysine (R02570, EC 2.3.1.61). Catalysed by 2-oxoglutarate dehydrogenase E2 component (dihydrolipoamide succinyltransferase): CEQ32_06615.
6. Enzyme N6-(dihydrolipoyl)lysine <=> Enzyme N6-(lipoyl)lysine. Enzyme N6-(dihydrolipoyl)lysine + NAD+ <=> Enzyme N6-(lipoyl)lysine + NADH + H+ (R07618, EC 1.8.1.4). Catalysed by dihydrolipoyl dehydrogenase: lpdA (CEQ32_13970).
7. Succinyl-CoA <=> Succinate. ATP + Succinate + CoA <=> ADP + Orthophosphate + Succinyl-CoA (R00405, EC 6.2.1.5). Catalysed by succinyl-CoA synthetase alpha subunit: CEQ32_06605; succinyl-CoA synthetase beta subunit: CEQ32_06610.
8. Succinate <=> Fumarate. Quinone + Succinate <=> Hydroquinone + Fumarate (R02164, EC 1.3.5.1). Catalysed by succinate dehydrogenase flavoprotein subunit: CEQ32_14115; succinate dehydrogenase flavoprotein subunit: CEQ32_06630; succinate dehydrogenase iron-sulfur subunit: sdhB (CEQ32_06625); succinate dehydrogenase cytochrome b subunit: sdhC (CEQ32_06640); succinate dehydrogenase membrane anchor subunit: sdhD (CEQ32_06635); succinate dehydrogenase iron-sulfur subunit: frdB (CEQ32_14110); succinate dehydrogenase subunit C: CEQ32_14120, CEQ32_14125.
9. Fumarate <=> (S)-Malate. (S)-Malate <=> Fumarate + H2O (R01082, EC 4.2.1.2). Catalysed by fumarate hydratase, class I: CEQ32_06085.
10. (S)-Malate <=> Oxaloacetate. (S)-Malate + NAD+ <=> Oxaloacetate + NADH + H+ (R00342, EC 1.1.1.37). Catalysed by malate dehydrogenase: CEQ32_12570.

Tetrahydrofolate biosynthesis, GTP => THF (module M00126, complete in this genome):
1. GTP <=> Formamidopyrimidine nucleoside triphosphate. GTP + H2O <=> Formamidopyrimidine nucleoside triphosphate (R00428, EC 3.5.4.16). Catalysed by GTP cyclohydrolase IA: CEQ32_18505.
2. Formamidopyrimidine nucleoside triphosphate <=> 2,5-Diaminopyrimidine nucleoside triphosphate. Formamidopyrimidine nucleoside triphosphate + H2O <=> 2,5-Diaminopyrimidine nucleoside triphosphate + Formate (R05046, EC 3.5.4.16). Catalysed by GTP cyclohydrolase IA: CEQ32_18505.
3. 2,5-Diaminopyrimidine nucleoside triphosphate <=> 2,5-Diamino-6-(5'-triphosphoryl-3',4'-trihydroxy-2'-oxopentyl)-amino-4-oxopyrimidine (R05048, EC 3.5.4.16). Catalysed by GTP cyclohydrolase IA: CEQ32_18505.
4. 2,5-Diamino-6-(5'-triphosphoryl-3',4'-trihydroxy-2'-oxopentyl)-amino-4-oxopyrimidine <=> 7,8-Dihydroneopterin 3'-triphosphate. 7,8-Dihydroneopterin 3'-triphosphate + H2O <=> 2,5-Diamino-6-(5'-triphosphoryl-3',4'-trihydroxy-2'-oxopentyl)-amino-4-oxopyrimidine (R04639, EC 3.5.4.16). Catalysed by GTP cyclohydrolase IA: CEQ32_18505.
5. 7,8-Dihydroneopterin 3'-triphosphate <=> Dihydroneopterin phosphate. Reaction R04638. No gene is listed for this step.
6. Dihydroneopterin phosphate <=> 7,8-Dihydroneopterin. Reaction R04621. No gene is listed for this step.
Alternative to steps 5-6: 7,8-Dihydroneopterin 3'-triphosphate <=> 7,8-Dihydroneopterin. 7,8-Dihydroneopterin 3'-triphosphate + 3 H2O <=> 7,8-Dihydroneopterin + 3 Orthophosphate (R04620, EC 3.1.3.1). Catalysed by alkaline phosphatase: CEQ32_12300; alkaline phosphatase D: CEQ32_12430.
7. 7,8-Dihydroneopterin <=> 6-(Hydroxymethyl)-7,8-dihydropterin. 7,8-Dihydroneopterin <=> Glycolaldehyde + 6-(Hydroxymethyl)-7,8-dihydropterin (R03504, EC 4.1.2.25). Catalysed by 7,8-dihydroneopterin aldolase/epimerase/oxygenase: folB (CEQ32_09495).
8. 6-(Hydroxymethyl)-7,8-dihydropterin <=> 6-Hydroxymethyl-7,8-dihydropterin diphosphate. ATP + 6-(Hydroxymethyl)-7,8-dihydropterin <=> AMP + 6-Hydroxymethyl-7,8-dihydropterin diphosphate (R03503, EC 2.7.6.3). Catalysed by 2-amino-4-hydroxy-6-hydroxymethyldihydropteridine diphosphokinase: folK (CEQ32_09490), folK (CEQ32_12115).
9. From the product of step 7: 6-(Hydroxymethyl)-7,8-dihydropterin <=> Dihydropteroate. 6-(Hydroxymethyl)-7,8-dihydropterin + 4-Aminobenzoate <=> Dihydropteroate + H2O (R03066, EC 2.5.1.15). Catalysed by dihydropteroate synthase: folP (CEQ32_10565).
10. From the product of step 8: 6-Hydroxymethyl-7,8-dihydropterin diphosphate <=> Dihydropteroate. 6-Hydroxymethyl-7,8-dihydropterin diphosphate + 4-Aminobenzoate <=> Diphosphate + Dihydropteroate (R03067, EC 2.5.1.15). Catalysed by dihydropteroate synthase: folP.
11. Dihydropteroate <=> Dihydrofolate. ATP + Dihydropteroate + L-Glutamate <=> ADP + Orthophosphate + Dihydrofolate (R02237, EC 6.3.2.12, 6.3.2.17). Catalysed by dihydrofolate synthase / folylpolyglutamate synthase: CEQ32_01495.
12. Dihydrofolate <=> Tetrahydrofolate. Tetrahydrofolate + NAD+ <=> Dihydrofolate + NADH + H+ (R00936, EC 1.5.1.3). Catalysed by dihydrofolate reductase: CEQ32_21070; dihydromonapterin reductase / dihydrofolate reductase: CEQ32_12560. Alternatively: Tetrahydrofolate + NADP+ <=> Dihydrofolate + NADPH + H+ (R00939, EC 1.5.1.3). Catalysed by dihydrofolate reductase: CEQ32_21070; dihydromonapterin reductase / dihydrofolate reductase: CEQ32_12560.

De novo purine biosynthesis, PRPP + glutamine => IMP (module M00048, complete in this genome):
1. 5-Phospho-alpha-D-ribose 1-diphosphate + L-Glutamine <=> 5-Phosphoribosylamine. 5-Phosphoribosylamine + Diphosphate + L-Glutamate <=> L-Glutamine + 5-Phospho-alpha-D-ribose 1-diphosphate + H2O (R01072, EC 2.4.2.14). Catalysed by amidophosphoribosyltransferase: CEQ32_01510.
2. 5-Phosphoribosylamine <=> 5'-Phosphoribosylglycinamide. ATP + 5-Phosphoribosylamine + Glycine <=> ADP + Orthophosphate + 5'-Phosphoribosylglycinamide (R04144, EC 6.3.4.13). Catalysed by phosphoribosylamine---glycine ligase: CEQ32_13890.
3. 5'-Phosphoribosylglycinamide <=> 5'-Phosphoribosyl-N-formylglycinamide. 10-Formyltetrahydrofolate + 5'-Phosphoribosylglycinamide <=> Tetrahydrofolate + 5'-Phosphoribosyl-N-formylglycinamide (R04325, EC 2.1.2.2). Catalysed by phosphoribosylglycinamide formyltransferase 1: CEQ32_02635. Alternatively: Formate + ATP + 5'-Phosphoribosylglycinamide <=> ADP + Orthophosphate + 5'-Phosphoribosyl-N-formylglycinamide (R06974, EC 6.3.1.21). Catalysed by phosphoribosylglycinamide formyltransferase 2: CEQ32_21170.
4. 5'-Phosphoribosyl-N-formylglycinamide <=> 2-(Formamido)-N1-(5'-phosphoribosyl)acetamidine. ATP + 5'-Phosphoribosyl-N-formylglycinamide + L-Glutamine + H2O <=> ADP + Orthophosphate + 2-(Formamido)-N1-(5'-phosphoribosyl)acetamidine + L-Glutamate (R04463, EC 6.3.5.3). Catalysed by phosphoribosylformylglycinamidine synthase: CEQ32_22565.
5. 2-(Formamido)-N1-(5'-phosphoribosyl)acetamidine <=> Aminoimidazole ribotide. ATP + 2-(Formamido)-N1-(5'-phosphoribosyl)acetamidine <=> ADP + Orthophosphate + Aminoimidazole ribotide (R04208, EC 6.3.3.1). Catalysed by phosphoribosylformylglycinamidine cyclo-ligase: CEQ32_02640.
6. Aminoimidazole ribotide <=> 5-Carboxyamino-1-(5-phospho-D-ribosyl)imidazole. ATP + Aminoimidazole ribotide + HCO3- <=> ADP + Orthophosphate + 5-Carboxyamino-1-(5-phospho-D-ribosyl)imidazole (R07404, EC 6.3.4.18). Catalysed by 5-(carboxyamino)imidazole ribonucleotide synthase: CEQ32_21405.
7. 5-Carboxyamino-1-(5-phospho-D-ribosyl)imidazole <=> 1-(5-Phospho-D-ribosyl)-5-amino-4-imidazolecarboxylate (R07405, EC 5.4.99.18). Catalysed by 5-(carboxyamino)imidazole ribonucleotide mutase: purE (CEQ32_21410).
8. 1-(5-Phospho-D-ribosyl)-5-amino-4-imidazolecarboxylate <=> 1-(5'-Phosphoribosyl)-5-amino-4-(N-succinocarboxamide)-imidazole. ATP + 1-(5-Phospho-D-ribosyl)-5-amino-4-imidazolecarboxylate + L-Aspartate <=> ADP + Orthophosphate + 1-(5'-Phosphoribosyl)-5-amino-4-(N-succinocarboxamide)-imidazole (R04591, EC 6.3.2.6). Catalysed by phosphoribosylaminoimidazole-succinocarboxamide synthase: CEQ32_19360.
9. 1-(5'-Phosphoribosyl)-5-amino-4-(N-succinocarboxamide)-imidazole <=> 1-(5'-Phosphoribosyl)-5-amino-4-imidazolecarboxamide. 1-(5'-Phosphoribosyl)-5-amino-4-(N-succinocarboxamide)-imidazole <=> Fumarate + 1-(5'-Phosphoribosyl)-5-amino-4-imidazolecarboxamide (R04559, EC 4.3.2.2). Catalysed by adenylosuccinate lyase: CEQ32_03000.
10. 1-(5'-Phosphoribosyl)-5-amino-4-imidazolecarboxamide <=> 1-(5'-Phosphoribosyl)-5-formamido-4-imidazolecarboxamide. 10-Formyltetrahydrofolate + 1-(5'-Phosphoribosyl)-5-amino-4-imidazolecarboxamide <=> Tetrahydrofolate + 1-(5'-Phosphoribosyl)-5-formamido-4-imidazolecarboxamide (R04560, EC 2.1.2.3). Catalysed by phosphoribosylaminoimidazolecarboxamide formyltransferase / IMP cyclohydrolase: purH (CEQ32_13885).
11. 1-(5'-Phosphoribosyl)-5-formamido-4-imidazolecarboxamide <=> IMP. IMP + H2O <=> 1-(5'-Phosphoribosyl)-5-formamido-4-imidazolecarboxamide (R01127, EC 3.5.4.10). Catalysed by phosphoribosylaminoimidazolecarboxamide formyltransferase / IMP cyclohydrolase: purH.

Pentose phosphate pathway (Pentose phosphate cycle) (module M00004, complete in this genome):
1. beta-D-Glucose 6-phosphate <=> D-Glucono-1,5-lactone 6-phosphate. beta-D-Glucose 6-phosphate + NADP+ <=> D-Glucono-1,5-lactone 6-phosphate + NADPH + H+ (R02736, EC 1.1.1.363, 1.1.1.49). Catalysed by glucose-6-phosphate 1-dehydrogenase: zwf (CEQ32_05260). Alternatively: beta-D-Glucose 6-phosphate + NAD+ <=> D-Glucono-1,5-lactone 6-phosphate + NADH + H+ (R10907, EC 1.1.1.363). Catalysed by glucose-6-phosphate 1-dehydrogenase: zwf.
2. D-Glucono-1,5-lactone 6-phosphate <=> 6-Phospho-D-gluconate. D-Glucono-1,5-lactone 6-phosphate + H2O <=> 6-Phospho-D-gluconate (R02035, EC 3.1.1.31). Catalysed by 6-phosphogluconolactonase: pgl (CEQ32_05255).
3. 6-Phospho-D-gluconate <=> D-Ribulose 5-phosphate. 6-Phospho-D-gluconate + NADP+ <=> D-Ribulose 5-phosphate + CO2 + NADPH + H+ (R01528, EC 1.1.1.44). Catalysed by 6-phosphogluconate dehydrogenase: CEQ32_06745. Alternatively: 6-Phospho-D-gluconate + NAD+ <=> D-Ribulose 5-phosphate + CO2 + NADH + H+ (R10221, EC 1.1.1.343). Catalysed by 6-phosphogluconate dehydrogenase: CEQ32_06745.
4. D-Ribulose 5-phosphate <=> D-Xylulose 5-phosphate (R01529, EC 5.1.3.1). Catalysed by ribulose-phosphate 3-epimerase: CEQ32_17575.
5. From the product of step 3: D-Ribulose 5-phosphate <=> D-Ribose 5-phosphate. D-Ribose 5-phosphate <=> D-Ribulose 5-phosphate (R01056, EC 5.3.1.6). Catalysed by ribose 5-phosphate isomerase A: CEQ32_10840.
6. D-Ribose 5-phosphate + D-Xylulose 5-phosphate <=> Sedoheptulose 7-phosphate + D-Glyceraldehyde 3-phosphate. Sedoheptulose 7-phosphate + D-Glyceraldehyde 3-phosphate <=> D-Ribose 5-phosphate + D-Xylulose 5-phosphate (R01641, EC 2.2.1.1). Catalysed by transketolase: CEQ32_00075, CEQ32_00080, tkt (CEQ32_11800).
